One subsystem of NT5002 (franciscozorrilla/melanie_screen_GEMs), a genome-scale metabolic model of an organism or community that the file does not name: 17 reactions and 22 genes.
The model file names no subsystems; reactions are grouped by the subsystem or pathway that their identifiers have in BiGG, VMH, KEGG or MetaCyc, so a group may be only a fragment of its pathway.

- ADP [cytosol] + Phosphate [cytosol] + 4 H+ [periplasm] => ATP [cytosol] + 3 H+ [cytosol] + H2O [cytosol]. ATP synthase (four protons for one ATP) (periplasm) (EC 3.6.3.14), encoded by NZ_CP072255_1_1513 or NZ_CP072255_1_1520 or (NZ_CP072255_1_1513 and NZ_CP072255_1_1520) or (NZ_CP072255_1_1513 and NZ_CP072255_1_1516 and NZ_CP072255_1_1520).
- ATP [cytosol] + H2O [cytosol] + Calcium [extracellular space] => ADP [cytosol] + Calcium [cytosol] + H+ [cytosol] + Phosphate [cytosol]. Calcium transport via ABC system (EC 3.6.3.8), encoded by NZ_CP072255_1_3232.
- 2 H+ [cytosol] + 0.5 O2 [cytosol] + Ubiquinol-8 [cytosol] => H2O [cytosol] + Ubiquinone-8 [cytosol] + 2 H+ [extracellular space]. Cytochrome oxidase bd (ubiquinol-8: 2 protons), encoded by NZ_CP072255_1_964 or (NZ_CP072255_1_964 and NZ_CP072255_1_965).
- 2 H+ [cytosol] + 0.5 O2 [cytosol] + Ubiquinol-8 [cytosol] => H2O [cytosol] + Ubiquinone-8 [cytosol] + 2 H+ [periplasm]. Cytochrome oxidase bd (ubiquinol-8: 2 protons) (periplasm), encoded by NZ_CP072255_1_964 or NZ_CP072255_1_965 or (NZ_CP072255_1_964 and NZ_CP072255_1_965).
- 4 H+ [cytosol] + Nicotinamide adenine dinucleotide - reduced [cytosol] + Ubiquinone-8 [cytosol] => Nicotinamide adenine dinucleotide [cytosol] + Ubiquinol-8 [cytosol] + 3 H+ [extracellular space]. NADH dehydrogenase (ubiquinone-8 & 3 protons) (EC 1.6.5.3), encoded by NZ_CP072255_1_130 and NZ_CP072255_1_132.
- 4 H+ [cytosol] + Nicotinamide adenine dinucleotide - reduced [cytosol] + Ubiquinone-8 [cytosol] => Nicotinamide adenine dinucleotide [cytosol] + Ubiquinol-8 [cytosol] + 3 H+ [periplasm]. NADH dehydrogenase (ubiquinone-8 & 3 protons) (periplasm) (EC 1.6.5.3), encoded by NZ_CP072255_1_132 or (NZ_CP072255_1_128 and NZ_CP072255_1_132) or (NZ_CP072255_1_129 and NZ_CP072255_1_132) or (NZ_CP072255_1_130 and NZ_CP072255_1_132).
- 2-Demethylmenaquinone 8 [cytosol] + 4 H+ [cytosol] + Nicotinamide adenine dinucleotide - reduced [cytosol] => 2-Demethylmenaquinol 8 [cytosol] + Nicotinamide adenine dinucleotide [cytosol] + 3 H+ [periplasm]. NADH dehydrogenase (demethylmenaquinone-8 & 3 protons) (periplasm) (EC 1.6.5.3), encoded by NZ_CP072255_1_132 or (NZ_CP072255_1_128 and NZ_CP072255_1_132) or (NZ_CP072255_1_130 and NZ_CP072255_1_132).
- H+ + Nicotinamide adenine dinucleotide - reduced + Ubiquinone => Nicotinamide adenine dinucleotide + Ubiquinol in the cytosol. NADH2r, encoded by NZ_CP072255_1_132.
- H+ + Nicotinamide adenine dinucleotide - reduced + Ubiquinone-8 => Nicotinamide adenine dinucleotide + Ubiquinol-8 in the cytosol. NADH dehydrogenase (ubiquinone-8 ), encoded by NZ_CP072255_1_124 or NZ_CP072255_1_132 or NZ_CP072255_1_1646.
- 2-Demethylmenaquinone 8 [cytosol] + 3.8 H+ [cytosol] + Nicotinamide adenine dinucleotide - reduced [cytosol] => 2-Demethylmenaquinol 8 [cytosol] + Nicotinamide adenine dinucleotide [cytosol] + 2.8 H+ [extracellular space]. NADH dehydrogenase (demethylmenaquinone-8 & 2.8 protons) (EC 1.6.5.3), encoded by NZ_CP072255_1_130 and NZ_CP072255_1_132.
- 2-Demethylmenaquinone 8 + H+ + Nicotinamide adenine dinucleotide - reduced => 2-Demethylmenaquinol 8 + Nicotinamide adenine dinucleotide in the cytosol. NADH dehydrogenase (demethylmenaquinone-8 & 0 protons), encoded by NZ_CP072255_1_132 or NZ_CP072255_1_1646.
- Nicotinamide adenine dinucleotide + Nicotinamide adenine dinucleotide phosphate - reduced => Nicotinamide adenine dinucleotide - reduced + Nicotinamide adenine dinucleotide phosphate in the cytosol. NAD transhydrogenase (EC 1.6.1.3), encoded by NZ_CP072255_1_2841.
- H+ + Nicotinamide adenine dinucleotide phosphate - reduced + Oxidized thioredoxin => Nicotinamide adenine dinucleotide phosphate + Reduced thioredoxin in the cytosol. Thioredoxin reductase (NADPH) (EC 1.8.1.9), encoded by NZ_CP072255_1_2532 or NZ_CP072255_1_3667 or NZ_CP072255_1_53 or NZ_CP072255_1_679 or NZ_CP072255_1_680 or (NZ_CP072255_1_2532 and NZ_CP072255_1_53) or (NZ_CP072255_1_2532 and NZ_CP072255_1_679).
- 2 H+ [cytosol] + Menaquinol 8 [cytosol] + 0.5 O2 [cytosol] => H2O [cytosol] + Menaquinone 8 [cytosol] + 2 H+ [periplasm]. Cytochrome oxidase bd (menaquinol-8: 2 protons) (periplasm), encoded by NZ_CP072255_1_964 or (NZ_CP072255_1_4001 and NZ_CP072255_1_965) or (NZ_CP072255_1_964 and NZ_CP072255_1_965).
- H+ + Menaquinone 8 + Nicotinamide adenine dinucleotide - reduced => Menaquinol 8 + Nicotinamide adenine dinucleotide in the cytosol. NADH dehydrogenase (menaquinone-8 & 0 protons), encoded by NZ_CP072255_1_132 or NZ_CP072255_1_1646.
- 4 H+ [cytosol] + Menaquinone 8 [cytosol] + Nicotinamide adenine dinucleotide - reduced [cytosol] => Menaquinol 8 [cytosol] + Nicotinamide adenine dinucleotide [cytosol] + 3 H+ [periplasm]. NADH dehydrogenase (menaquinone-8 & 3 protons) (periplasm) (EC 1.6.5.3), encoded by NZ_CP072255_1_132 or (NZ_CP072255_1_128 and NZ_CP072255_1_132) or (NZ_CP072255_1_130 and NZ_CP072255_1_131) or (NZ_CP072255_1_130 and NZ_CP072255_1_132) or (NZ_CP072255_1_124 and NZ_CP072255_1_125 and NZ_CP072255_1_126 and NZ_CP072255_1_128 and NZ_CP072255_1_130 and NZ_CP072255_1_132).
- 3 H+ [cytosol] + Menaquinone 8 [cytosol] + Nicotinamide adenine dinucleotide - reduced [cytosol] => Menaquinol 8 [cytosol] + Nicotinamide adenine dinucleotide [cytosol] + 2 H+ [extracellular space]. NADH dehydrogenase (menaquinone-8 & 2 protons) (EC 1.6.5.3), encoded by NZ_CP072255_1_130 and NZ_CP072255_1_132.

Subsystem: Oxidative Phosphorylation